Prokaryote_Universal (emmamglass/reconstructor): dTDP-3-acetamido-alpha-D-fucose biosynthesis
Organism: an organism or community that the file does not name
3 reactions.
The model file names no subsystems; reactions are grouped by the subsystem or pathway that their identifiers have in BiGG, VMH, KEGG or MetaCyc, so a group may be only a fragment of its pathway.

1. Dtdp-3-Amino-3,6-Dideoxy-Alpha-D-Galactopyranose:2-Oxoglutarate Aminotransferase (rxn16665_c), EC 2.6.1.90
   2-Oxoglutarate + dTDP-3-amino-3,6-dideoxy-alpha-D-galactopyranose <-> L-Glutamate + TDP-3-keto-6-deoxy--alphaD-galactose  (cytosol)

2. Dtdp-4-Dehydro-6-Deoxy-Alpha-D-Glucopyranose:Dtdp-3-Dehydro-6-Deoxy-Alpha-D-Galactopyranose Isomerase (rxn16742_c), EC 5.3.2.3
   dTDP-4-oxo-6-deoxy-D-glucose <-> TDP-3-keto-6-deoxy--alphaD-galactose  (cytosol)

3. acetyl-CoA:dTDP-3-amino-3,6-dideoxy-alpha-D-galactopyranose 3-N-acetyltransferase (rxn16713_c), EC 2.3.1.197
   Acetyl-CoA + dTDP-3-amino-3,6-dideoxy-alpha-D-galactopyranose -> CoA + H+ + dTDP-3-N-acetyl-alpha-D-fucosamine  (cytosol)